Deinococcus_radiodurans_R1_SEED_model (yw595/SEED): NAD and NADP cofactor biosynthesis global
Organism: Deinococcus radiodurans R1 = ATCC 13939 = DSM 20539
7 reactions and 9 genes.

- PPi + Nicotinate ribonucleotide <-> H+ + PRPP + Niacin in the cytosol. Nicotinate D-ribonucleotide:pyrophosphate phosphoribosyltransferase (EC 2.4.2.11), encoded by peg.3085.
- PPi + Nicotinamide ribonucleotide <-> H+ + PRPP + Nicotinamide in the cytosol. Nicotinamide-nucleotide:pyrophosphate (EC 2.4.2.12), encoded by peg.476.
- H2O + ADPribose -> AMP + ribose-5-phosphate in the cytosol. ADPribose ribophosphohydrolase (EC 3.6.1.13), encoded by (peg.1190) or (peg.2385) or (peg.2607) or (peg.3086).
- H2O + 3-Hydroxy-L-kynurenine -> L-Alanine + H+ + 3-Hydroxyanthranilate in the cytosol. 3-Hydroxy-L-kynurenine hydrolase (EC 3.7.1.3), encoded by peg.3151.
- ATP + Nicotinamide ribonucleotide <-> NAD + PPi in the cytosol. ATP:nicotinamide-nucleotide adenylyltransferase (EC 2.7.7.18), encoded by (peg.2607) or (peg.3086).
- ATP + NH3 + Deamido-NAD -> NAD + PPi + AMP in the cytosol. Deamino-NAD+:ammonia ligase (AMP-forming) (EC 6.3.1.5, 6.3.5.1), encoded by peg.3014.
- O2 + L-Tryptophan -> N-Formylkynurenine in the cytosol. L-tryptophan:oxygen 2,3-oxidoreductase (decyclizing) (EC 1.13.11.11), encoded by peg.3152.

Genes: peg.3085, peg.1190, peg.2385, peg.2607, peg.3086, peg.3151, peg.3014, peg.476, peg.3152